Transport, extracellular in Desulfomicrobium baculatum DSM 4028
Subsystem of KBase model GCF_000023225.1, a genome-scale metabolic model of Desulfomicrobium baculatum DSM 4028. It holds 3 reactions and 2 genes.
The model file names no subsystems; reactions are grouped by the subsystem or pathway that their identifiers have in BiGG, VMH, KEGG or MetaCyc, so a group may be only a fragment of its pathway.

1. L-lactate reversible transport via proton symport
   H+ [extracellular space] + L-Lactate [extracellular space] <=> H+ [cytosol] + L-Lactate [cytosol]
   Genes: DBAC_RS05325

2. phosphate transport in/out via three Na+ symporter, EC 2.A.58.-.-
   Phosphate [extracellular space] + 3 Na+ [extracellular space] <=> Phosphate [cytosol] + 3 Na+ [cytosol]
   Genes: DBAC_RS01075

3. calcium transport in/out via proton antiporter, EC 2.A.19.-.-
   Ca2+ [extracellular space] + H+ [cytosol] => Ca2+ [cytosol] + H+ [extracellular space]